Biosynthesis of cofactors - Huiozyma naganishii
KEGG pathway kng01240
Organism: Huiozyma naganishii (Eukaryotes > Fungi > Ascomycetes > Saccharomycetes)
Derived from the reference map by orthology, which does not show that the pathway is active here.
Class: Pathway map

[Riboflavin biosynthesis, fungi, GTP => riboflavin/FMN/FAD (module M00911, complete in this genome)]
(1) GTP => 2,5-Diamino-6-(5-phospho-D-ribosylamino)pyrimidin-4(3H)-one. GTP + 4 H2O <=> Formate + 2,5-Diamino-6-(5-phospho-D-ribosylamino)pyrimidin-4(3H)-one + 2 Orthophosphate (R00425, EC 3.5.4.25). Catalysed by GTP cyclohydrolase II: KNAG0H00910 (KNAG_0H00910).
(2) 2,5-Diamino-6-(5-phospho-D-ribosylamino)pyrimidin-4(3H)-one => 2,5-Diamino-6-(5-phospho-D-ribitylamino)pyrimidin-4(3H)-one. 2,5-Diamino-6-(5-phospho-D-ribosylamino)pyrimidin-4(3H)-one + NADH + H+ <=> 2,5-Diamino-6-(5-phospho-D-ribitylamino)pyrimidin-4(3H)-one + NAD+ (R09375, EC 1.1.1.302). Catalysed by 2,5-diamino-6-(ribosylamino)-4(3H)-pyrimidinone 5'-phosphate reductase: KNAG0K02030 (KNAG_0K02030). Alternatively: 2,5-Diamino-6-(5-phospho-D-ribosylamino)pyrimidin-4(3H)-one + NADPH + H+ <=> 2,5-Diamino-6-(5-phospho-D-ribitylamino)pyrimidin-4(3H)-one + NADP+ (R09376, EC 1.1.1.302). Catalysed by 2,5-diamino-6-(ribosylamino)-4(3H)-pyrimidinone 5'-phosphate reductase: KNAG0K02030.
(3) 2,5-Diamino-6-(5-phospho-D-ribitylamino)pyrimidin-4(3H)-one => 5-Amino-6-(5'-phospho-D-ribitylamino)uracil. 2,5-Diamino-6-(5-phospho-D-ribitylamino)pyrimidin-4(3H)-one + H2O <=> 5-Amino-6-(5'-phospho-D-ribitylamino)uracil + Ammonia (R09377). Catalysed by tRNA pseudouridine32 synthase / 2,5-diamino-6-(5-phospho-D-ribitylamino)-pyrimidin-4(3H)-one deaminase: KNAG0K01080 (KNAG_0K01080), KNAG0K01770 (KNAG_0K01770).
(4) 5-Amino-6-(5'-phospho-D-ribitylamino)uracil => 5-Amino-6-(1-D-ribitylamino)uracil. Reaction R07280. No gene is listed for this step.
(5) New starting compound: D-Ribulose 5-phosphate => L-3,4-Dihydroxybutan-2-one 4-phosphate. D-Ribulose 5-phosphate <=> L-3,4-Dihydroxybutan-2-one 4-phosphate + Formate (R07281, EC 4.1.99.12). Catalysed by 3,4-dihydroxy 2-butanone 4-phosphate synthase: KNAG0K00700 (KNAG_0K00700).
(6) 5-Amino-6-(1-D-ribitylamino)uracil + L-3,4-Dihydroxybutan-2-one 4-phosphate => 6,7-Dimethyl-8-(D-ribityl)lumazine. 5-Amino-6-(1-D-ribitylamino)uracil + L-3,4-Dihydroxybutan-2-one 4-phosphate <=> 6,7-Dimethyl-8-(D-ribityl)lumazine + 2 H2O + Orthophosphate (R04457, EC 2.5.1.78). Catalysed by 6,7-dimethyl-8-ribityllumazine synthase: KNAG0K02610 (KNAG_0K02610).
(7) 6,7-Dimethyl-8-(D-ribityl)lumazine => Riboflavin. 2 6,7-Dimethyl-8-(D-ribityl)lumazine <=> Riboflavin + 5-Amino-6-(1-D-ribitylamino)uracil (R00066, EC 2.5.1.9). Catalysed by riboflavin synthase: KNAG0L01140 (KNAG_0L01140).
(8) Riboflavin => FMN. ATP + Riboflavin <=> ADP + FMN (R00549, EC 2.7.1.26). Catalysed by riboflavin kinase: KNAG0A04220 (KNAG_0A04220).
(9) FMN => FAD. ATP + FMN <=> Diphosphate + FAD (R00161, EC 2.7.7.2). Catalysed by FAD synthetase: KNAG0K01850 (KNAG_0K01850).

[Heme biosynthesis, animals and fungi, glycine => heme (module M00868, complete in this genome)]
(1) Glycine => 5-Aminolevulinate. Succinyl-CoA + Glycine <=> 5-Aminolevulinate + CoA + CO2 (R00830, EC 2.3.1.37). Catalysed by 5-aminolevulinate synthase: KNAG0A04260 (KNAG_0A04260).
(2) 5-Aminolevulinate => Porphobilinogen. 2 5-Aminolevulinate <=> Porphobilinogen + 2 H2O (R00036, EC 4.2.1.24). Catalysed by porphobilinogen synthase: KNAG0D03790 (KNAG_0D03790).
(3) Porphobilinogen => Hydroxymethylbilane. 4 Porphobilinogen + H2O <=> Hydroxymethylbilane + 4 Ammonia (R00084, EC 2.5.1.61). Catalysed by hydroxymethylbilane synthase: KNAG0A02430 (KNAG_0A02430).
(4) Hydroxymethylbilane => Uroporphyrinogen III. Hydroxymethylbilane <=> Uroporphyrinogen III + H2O (R03165, EC 4.2.1.75). Catalysed by uroporphyrinogen-III synthase: KNAG0G02900 (KNAG_0G02900).
(5) Uroporphyrinogen III => Coproporphyrinogen III. Uroporphyrinogen III <=> Coproporphyrinogen III + 4 CO2 (R03197, EC 4.1.1.37). Catalysed by uroporphyrinogen decarboxylase: KNAG0H01140 (KNAG_0H01140).
(6) Coproporphyrinogen III => Protoporphyrinogen IX. Coproporphyrinogen III + Oxygen <=> Protoporphyrinogen IX + 2 CO2 + 2 H2O (R03220, EC 1.3.3.3). Catalysed by coproporphyrinogen III oxidase: KNAG0H01170 (KNAG_0H01170).
(7) Protoporphyrinogen IX => Protoporphyrin. Protoporphyrinogen IX + 3 Oxygen <=> Protoporphyrin + 3 Hydrogen peroxide (R03222, EC 1.3.3.4). Catalysed by protoporphyrinogen/coproporphyrinogen III oxidase: KNAG0L00980 (KNAG_0L00980).
(8) Protoporphyrin => Heme. Protoporphyrin + Fe2+ <=> Heme + 2 H+ (R00310, EC 4.98.1.1). Catalysed by protoporphyrin/coproporphyrin ferrochelatase: KNAG0M01000 (KNAG_0M01000).

[Ubiquinone biosynthesis, eukaryotes, 4-hydroxybenzoate + polyprenyl-PP => ubiquinone (module M00128, complete in this genome)]
(1) 4-Hydroxybenzoate + all-trans-Polyprenyl diphosphate => 4-Hydroxy-3-polyprenylbenzoate. all-trans-Polyprenyl diphosphate + 4-Hydroxybenzoate <=> 4-Hydroxy-3-polyprenylbenzoate + Diphosphate (R05000, EC 2.5.1.39). Catalysed by 4-hydroxybenzoate polyprenyltransferase: KNAG0D00270 (KNAG_0D00270).
(2) 4-Hydroxy-3-polyprenylbenzoate => 3,4-Dihydroxy-5-polyprenylbenzoate. 4-Hydroxy-3-polyprenylbenzoate + 2 Reduced [2Fe-2S] ferredoxin + Oxygen + 2 H+ <=> 3,4-Dihydroxy-5-polyprenylbenzoate + 2 Oxidized [2Fe-2S] ferredoxin + H2O (R08770, EC 1.14.15.45). Catalysed by 4-hydroxy-3-polyprenylbenzoate 5-hydroxylase / 2-methoxy-6-polyprenylphenol 4-hydroxylase: KNAG0B00490 (KNAG_0B00490).
(3) 3,4-Dihydroxy-5-polyprenylbenzoate => 3-Methoxy-4-hydroxy-5-polyprenylbenzoate. 3,4-Dihydroxy-5-polyprenylbenzoate + S-Adenosyl-L-methionine <=> 3-Methoxy-4-hydroxy-5-polyprenylbenzoate + S-Adenosyl-L-homocysteine (R08771, EC 2.1.1.114). Catalysed by polyprenyldihydroxybenzoate methyltransferase / 3-demethylubiquinol 3-O-methyltransferase: KNAG0K00720 (KNAG_0K00720).
(4) 3-Methoxy-4-hydroxy-5-polyprenylbenzoate => 2-Polyprenyl-6-methoxyphenol. 3-Methoxy-4-hydroxy-5-polyprenylbenzoate <=> 2-Polyprenyl-6-methoxyphenol + CO2 (R08772, EC 4.1.1.130). Catalysed by 4-hydroxy-3-methoxy-5-polyprenylbenzoate decarboxylase: KNAG0A04590 (KNAG_0A04590).
(5) 2-Polyprenyl-6-methoxyphenol => 2-Methoxy-6-all-trans-polyprenyl-1,4-benzoquinol. 2-Polyprenyl-6-methoxyphenol + 2 Reduced [2Fe-2S] ferredoxin + Oxygen + 2 H+ <=> 2-Methoxy-6-all-trans-polyprenyl-1,4-benzoquinol + 2 Oxidized [2Fe-2S] ferredoxin + H2O (R13426, EC 1.14.15.46). Catalysed by 4-hydroxy-3-polyprenylbenzoate 5-hydroxylase / 2-methoxy-6-polyprenylphenol 4-hydroxylase: KNAG0B00490.
(6) 2-Methoxy-6-all-trans-polyprenyl-1,4-benzoquinol => 5-Methoxy-2-methyl-3-(all-trans-polyprenyl)benzene-1,4-diol. S-Adenosyl-L-methionine + 2-Methoxy-6-all-trans-polyprenyl-1,4-benzoquinol <=> S-Adenosyl-L-homocysteine + 5-Methoxy-2-methyl-3-(all-trans-polyprenyl)benzene-1,4-diol (R09737, EC 2.1.1.201). Catalysed by 2-methoxy-6-polyprenyl-1,4-benzoquinol methylase: KNAG0G03380 (KNAG_0G03380).
(7) 5-Methoxy-2-methyl-3-(all-trans-polyprenyl)benzene-1,4-diol => 2-Polyprenyl-3-methyl-6-methoxy-1,4-benzoquinone. Reaction R13456. No gene is listed for this step.
(8) 2-Polyprenyl-3-methyl-6-methoxy-1,4-benzoquinone => 2-Polyprenyl-3-methyl-5-hydroxy-6-methoxy-1,4-benzoquinone. 2-Polyprenyl-3-methyl-6-methoxy-1,4-benzoquinone + NADH + Oxygen <=> 2-Polyprenyl-3-methyl-5-hydroxy-6-methoxy-1,4-benzoquinone + NAD+ + H2O (R13408, EC 1.14.13.253). Catalysed by 3-demethoxyubiquinone 3-hydroxylase (NADH): KNAG0B04180 (KNAG_0B04180).
(9) 2-Polyprenyl-3-methyl-5-hydroxy-6-methoxy-1,4-benzoquinone => Ubiquinone. 2-Polyprenyl-3-methyl-5-hydroxy-6-methoxy-1,4-benzoquinone + S-Adenosyl-L-methionine <=> Ubiquinone + S-Adenosyl-L-homocysteine (R08781, EC 2.1.1.64). Catalysed by polyprenyldihydroxybenzoate methyltransferase / 3-demethylubiquinol 3-O-methyltransferase: KNAG0K00720.

[De novo pyrimidine biosynthesis, glutamine (+ PRPP) => UMP (module M00051, complete in this genome)]
(1) L-Glutamine => Carbamoyl phosphate. 2 ATP + L-Glutamine + HCO3- + H2O <=> 2 ADP + Orthophosphate + L-Glutamate + Carbamoyl phosphate (R00575, EC 6.3.5.5). Catalysed by carbamoyl-phosphate synthase large subunit: KNAG0D01210 (KNAG_0D01210); carbamoyl-phosphate synthase small subunit: KNAG0G03120 (KNAG_0G03120); carbamoyl-phosphate synthase / aspartate carbamoyltransferase: KNAG0C02690 (KNAG_0C02690).
(2) Carbamoyl phosphate => N-Carbamoyl-L-aspartate. Carbamoyl phosphate + L-Aspartate <=> Orthophosphate + N-Carbamoyl-L-aspartate (R01397, EC 2.1.3.2). Catalysed by carbamoyl-phosphate synthase / aspartate carbamoyltransferase: KNAG0C02690.
(3) N-Carbamoyl-L-aspartate => (S)-Dihydroorotate. (S)-Dihydroorotate + H2O <=> N-Carbamoyl-L-aspartate (R01993, EC 3.5.2.3). Catalysed by dihydroorotase: KNAG0B06560 (KNAG_0B06560).
(4) (S)-Dihydroorotate => Orotate. (S)-Dihydroorotate + Fumarate <=> Orotate + Succinate (R01867, EC 1.3.98.1). Catalysed by dihydroorotate dehydrogenase (fumarate): KNAG0K02180 (KNAG_0K02180).
(5) Orotate + 5-Phospho-alpha-D-ribose 1-diphosphate => Orotidine 5'-phosphate. Orotidine 5'-phosphate + Diphosphate <=> Orotate + 5-Phospho-alpha-D-ribose 1-diphosphate (R01870, EC 2.4.2.10). Catalysed by orotate phosphoribosyltransferase: KNAG0G03350 (KNAG_0G03350).
(6) Orotidine 5'-phosphate => UMP. Orotidine 5'-phosphate <=> UMP + CO2 (R00965, EC 4.1.1.23). Catalysed by orotidine-5'-phosphate decarboxylase: KNAG0H01560 (KNAG_0H01560).

[Thiamine biosynthesis, pyridoxal-5P => TMP/thiamine/TPP (module M00898, complete in this genome)]
(1) Glycine + NAD+ => ADP-5-ethyl-4-methylthiazole-2-carboxylate. NAD+ + Glycine + [Protein]-L-cysteine <=> ADP-5-ethyl-4-methylthiazole-2-carboxylate + Nicotinamide + [Protein]-dehydroalanine + 3 H2O (R10685, EC 2.4.2.60). Catalysed by cysteine-dependent adenosine diphosphate thiazole synthase: KNAG0E03150 (KNAG_0E03150).
(2) ADP-5-ethyl-4-methylthiazole-2-carboxylate => 2-(2-Carboxy-4-methylthiazol-5-yl)ethyl phosphate. Reaction R10711. No gene is listed for this step.
(3) New starting compound: Pyridoxal phosphate => 4-Amino-2-methyl-5-(phosphooxymethyl)pyrimidine. Pyridoxal phosphate + L-Histidine <=> 4-Amino-2-methyl-5-(phosphooxymethyl)pyrimidine (R10686). Catalysed by pyrimidine precursor biosynthesis enzyme: KNAG0A06040 (KNAG_0A06040), KNAG0M02680 (KNAG_0M02680).
(4) 4-Amino-2-methyl-5-(phosphooxymethyl)pyrimidine => 4-Amino-5-hydroxymethyl-2-methylpyrimidine diphosphate. ATP + 4-Amino-2-methyl-5-(phosphooxymethyl)pyrimidine <=> ADP + 4-Amino-5-hydroxymethyl-2-methylpyrimidine diphosphate (R04509, EC 2.7.4.7). Catalysed by hydroxymethylpyrimidine/phosphomethylpyrimidine kinase / thiaminase: KNAG0G02165 (KNAG_0G02165), KNAG0G02170 (KNAG_0G02170), KNAG0G02180 (KNAG_0G02180), KNAG0K01220 (KNAG_0K01220).
(5) 4-Amino-5-hydroxymethyl-2-methylpyrimidine diphosphate + 2-(2-Carboxy-4-methylthiazol-5-yl)ethyl phosphate => Thiamin monophosphate. 4-Amino-5-hydroxymethyl-2-methylpyrimidine diphosphate + 2-(2-Carboxy-4-methylthiazol-5-yl)ethyl phosphate <=> Thiamin monophosphate + Diphosphate + CO2 (R10712, EC 2.5.1.3). Catalysed by thiamine-phosphate diphosphorylase / hydroxyethylthiazole kinase: KNAG0D01040 (KNAG_0D01040).
(6) Thiamin monophosphate => Thiamine. Thiamin monophosphate + H2O <=> Thiamine + Orthophosphate (R02135, EC 3.1.3.1). Catalysed by alkaline phosphatase: KNAG0A03980 (KNAG_0A03980).
(7) Thiamine => Thiamin diphosphate. ATP + Thiamine <=> AMP + Thiamin diphosphate (R00619, EC 2.7.6.2). Catalysed by thiamine pyrophosphokinase: KNAG0B03980 (KNAG_0B03980).

[Adenine ribonucleotide biosynthesis, IMP => ADP,ATP (module M00049, complete in this genome)]
(1) IMP => N6-(1,2-Dicarboxyethyl)-AMP. GTP + IMP + L-Aspartate <=> GDP + Orthophosphate + N6-(1,2-Dicarboxyethyl)-AMP (R01135, EC 6.3.4.4). Catalysed by adenylosuccinate synthase: KNAG0E02910 (KNAG_0E02910).
(2) N6-(1,2-Dicarboxyethyl)-AMP => AMP. N6-(1,2-Dicarboxyethyl)-AMP <=> Fumarate + AMP (R01083, EC 4.3.2.2). Catalysed by adenylosuccinate lyase: KNAG0B05840 (KNAG_0B05840).
(3) AMP => ADP. ATP + AMP <=> 2 ADP (R00127, EC 2.7.4.3). Catalysed by adenylate kinase: KNAG0A04350 (KNAG_0A04350); adenylate kinase: KNAG0C03770 (KNAG_0C03770). Alternatively: Nucleoside triphosphate + AMP <=> NDP + ADP (R00333, EC 2.7.4.10). Catalysed by nucleoside-triphosphate--adenylate kinase: KNAG0G01880 (KNAG_0G01880).
(4) ADP => ATP. ATP + NDP <=> ADP + Nucleoside triphosphate (R00331, EC 2.7.4.6). Catalysed by nucleoside-diphosphate kinase: KNAG0H00490 (KNAG_0H00490).

[Pyrimidine ribonucleotide biosynthesis, UMP => UDP/UTP,CDP/CTP (module M00052, complete in this genome)]
(1) UMP <=> UDP. ATP + UMP <=> ADP + UDP (R00158, EC 2.7.4.14). Catalysed by UMP-CMP kinase: KNAG0H00140 (KNAG_0H00140).
(2) UDP <=> UTP. ATP + UDP <=> ADP + UTP (R00156, EC 2.7.4.6). Catalysed by nucleoside-diphosphate kinase: KNAG0H00490.
(3) UTP => CTP. ATP + UTP + Ammonia <=> ADP + Orthophosphate + CTP (R00571, EC 6.3.4.2). Catalysed by CTP synthase: KNAG0F03560 (KNAG_0F03560). Alternatively: ATP + UTP + L-Glutamine + H2O <=> ADP + Orthophosphate + CTP + L-Glutamate (R00573, EC 6.3.4.2). Catalysed by CTP synthase: KNAG0F03560.
(4) CTP <=> CDP. ATP + CDP <=> ADP + CTP (R00570, EC 2.7.4.6). Catalysed by nucleoside-diphosphate kinase: KNAG0H00490.

[Coenzyme A biosynthesis, pantothenate => CoA (module M00120, complete in this genome)]
(1) Pantothenate => D-4'-Phosphopantothenate. ATP + Pantothenate <=> ADP + D-4'-Phosphopantothenate (R03018, EC 2.7.1.33). Catalysed by type II pantothenate kinase: KNAG0F00120 (KNAG_0F00120).
(2) D-4'-Phosphopantothenate => (R)-4'-Phosphopantothenoyl-L-cysteine. ATP + D-4'-Phosphopantothenate + L-Cysteine <=> AMP + Diphosphate + (R)-4'-Phosphopantothenoyl-L-cysteine (R04230, EC 6.3.2.51). Catalysed by phosphopantothenate---cysteine ligase (ATP): KNAG0A05310 (KNAG_0A05310), KNAG0H01950 (KNAG_0H01950).
(3) (R)-4'-Phosphopantothenoyl-L-cysteine => Pantetheine 4'-phosphate. (R)-4'-Phosphopantothenoyl-L-cysteine <=> Pantetheine 4'-phosphate + CO2 (R03269, EC 4.1.1.36). Catalysed by phosphopantothenoylcysteine decarboxylase: KNAG0M02480 (KNAG_0M02480).
(4) Pantetheine 4'-phosphate => Dephospho-CoA. ATP + Pantetheine 4'-phosphate <=> Diphosphate + Dephospho-CoA (R03035, EC 2.7.7.3). Catalysed by pantetheine-phosphate adenylyltransferase: KNAG0K00220 (KNAG_0K00220).
(5) Dephospho-CoA => CoA. ATP + Dephospho-CoA <=> ADP + CoA (R00130, EC 2.7.1.24). Catalysed by dephospho-CoA kinase: KNAG0A04640 (KNAG_0A04640).

[Pantothenate biosynthesis, 2-oxoisovalerate/spermine => pantothenate (module M00913, complete in this genome)]
(1) 3-Methyl-2-oxobutanoic acid => 2-Dehydropantoate. 5,10-Methylenetetrahydrofolate + 3-Methyl-2-oxobutanoic acid + H2O <=> Tetrahydrofolate + 2-Dehydropantoate (R01226, EC 2.1.2.11). Catalysed by 3-methyl-2-oxobutanoate hydroxymethyltransferase: KNAG0A03460 (KNAG_0A03460).
(2) 2-Dehydropantoate => (R)-Pantoate. (R)-Pantoate + NADP+ <=> 2-Dehydropantoate + NADPH + H+ (R02472, EC 1.1.1.169). Catalysed by 2-dehydropantoate 2-reductase: KNAG0B04625 (KNAG_0B04625), KNAG0B04630 (KNAG_0B04630).
(3) New starting compound: Spermine => 3-Aminopropanal. Spermine + Oxygen + H2O <=> Spermidine + 3-Aminopropanal + Hydrogen peroxide (R09076, EC 1.5.3.17). Catalysed by polyamine oxidase: KNAG0M02130 (KNAG_0M02130).
(4) 3-Aminopropanal => beta-Alanine. 3-Aminopropanal + NAD+ + H2O <=> beta-Alanine + NADH + H+ (R00904, EC 1.2.1.3). Catalysed by aldehyde dehydrogenase (NAD+): KNAG0A02070 (KNAG_0A02070), KNAG0E00120 (KNAG_0E00120), KNAG0E02350 (KNAG_0E02350), KNAG0I00770 (KNAG_0I00770), KNAG0L01660 (KNAG_0L01660).
(5) (R)-Pantoate + beta-Alanine => Pantothenate. ATP + (R)-Pantoate + beta-Alanine <=> AMP + Diphosphate + Pantothenate (R02473, EC 6.3.2.1). Catalysed by pantoate--beta-alanine ligase: KNAG0L02090 (KNAG_0L02090).

[C1-unit interconversion, eukaryotes (module M00141, complete in this genome)]
(1) Tetrahydrofolate => 5,10-Methylenetetrahydrofolate. 5,10-Methylenetetrahydrofolate + Glycine + H2O <=> Tetrahydrofolate + L-Serine (R00945, EC 2.1.2.1). Catalysed by glycine hydroxymethyltransferase: KNAG0C01850 (KNAG_0C01850), KNAG0E03250 (KNAG_0E03250).
(2) 5,10-Methylenetetrahydrofolate <=> 5,10-Methenyltetrahydrofolate. 5,10-Methylenetetrahydrofolate + NADP+ <=> 5,10-Methenyltetrahydrofolate + NADPH (R01220, EC 1.5.1.5). Catalysed by methylenetetrahydrofolate dehydrogenase (NADP+) / methenyltetrahydrofolate cyclohydrolase / formyltetrahydrofolate synthetase: KNAG0G00770 (KNAG_0G00770), KNAG0J02370 (KNAG_0J02370).
(3) 5,10-Methenyltetrahydrofolate <=> 10-Formyltetrahydrofolate. 5,10-Methenyltetrahydrofolate + H2O <=> 10-Formyltetrahydrofolate + H+ (R01655, EC 3.5.4.9). Catalysed by methylenetetrahydrofolate dehydrogenase (NADP+) / methenyltetrahydrofolate cyclohydrolase / formyltetrahydrofolate synthetase: KNAG0G00770, KNAG0J02370.
(4) 10-Formyltetrahydrofolate => Tetrahydrofolate. Tetrahydrofolate + Formate + ATP <=> ADP + Orthophosphate + 10-Formyltetrahydrofolate (R00943, EC 6.3.4.3). Catalysed by methylenetetrahydrofolate dehydrogenase (NADP+) / methenyltetrahydrofolate cyclohydrolase / formyltetrahydrofolate synthetase: KNAG0G00770, KNAG0J02370.

[Lipoic acid biosynthesis, eukaryotes, octanoyl-ACP => dihydrolipoyl-H (module M00882, complete in this genome)]
(1) Octanoyl-[acp] => [Glycine cleavage system H]-N6-octanoyl-L-lysine. Octanoyl-[acp] + Glycine cleavage system H <=> [Glycine cleavage system H]-N6-octanoyl-L-lysine + Acyl-carrier protein (R12428, EC 2.3.1.181). Catalysed by lipoyl(octanoyl) transferase 2: KNAG0A02610 (KNAG_0A02610).
(2) [Glycine cleavage system H]-N6-octanoyl-L-lysine => Dihydrolipoylprotein. [Glycine cleavage system H]-N6-octanoyl-L-lysine + [Fe-S] cluster scaffold protein carrying a [4Fe-4S]2+ cluster + 2 S-Adenosyl-L-methionine + 2 Reduced [2Fe-2S] ferredoxin + 8 H+ <=> Dihydrolipoylprotein + [Fe-S] cluster scaffold protein + 2 Hydrogen sulfide + 4 Fe2+ + 2 L-Methionine + 2 5'-Deoxyadenosine + 2 Oxidized [2Fe-2S] ferredoxin (R12424, EC 2.8.1.8). Catalysed by lipoyl synthase: KNAG0A03350 (KNAG_0A03350).

[Lipoic acid biosynthesis, octanoyl-CoA => dihydrolipoyl-E2 (module M00884, complete in this genome)]
(1) Octanoyl-CoA => [Lipoyl-carrier protein E2]-N6-octanoyl-L-lysine. Octanoyl-CoA + Lipoyl-carrier protein E2 <=> [Lipoyl-carrier protein E2]-N6-octanoyl-L-lysine + CoA (R12431, EC 2.3.1.-). Catalysed by octanoyl-CoA:protein transferase: KNAG0E02710 (KNAG_0E02710).
(2) [Lipoyl-carrier protein E2]-N6-octanoyl-L-lysine => Enzyme N6-(dihydrolipoyl)lysine. [Lipoyl-carrier protein E2]-N6-octanoyl-L-lysine + [Fe-S] cluster scaffold protein carrying a [4Fe-4S]2+ cluster + 2 S-Adenosyl-L-methionine + 2 Reduced [2Fe-2S] ferredoxin + 8 H+ <=> Enzyme N6-(dihydrolipoyl)lysine + [Fe-S] cluster scaffold protein + 2 Hydrogen sulfide + 4 Fe2+ + 2 L-Methionine + 2 5'-Deoxyadenosine + 2 Oxidized [2Fe-2S] ferredoxin (R12423, EC 2.8.1.8). Catalysed by lipoyl synthase: KNAG0A03350.

[Tetrahydrofolate biosynthesis, GTP => THF (module M00126, partly present)]
(1) GTP => Formamidopyrimidine nucleoside triphosphate. GTP + H2O <=> Formamidopyrimidine nucleoside triphosphate (R00428, EC 3.5.4.16). Catalysed by GTP cyclohydrolase IA: KNAG0K00300 (KNAG_0K00300).
(2) Formamidopyrimidine nucleoside triphosphate => 2,5-Diaminopyrimidine nucleoside triphosphate. Formamidopyrimidine nucleoside triphosphate + H2O <=> 2,5-Diaminopyrimidine nucleoside triphosphate + Formate (R05046, EC 3.5.4.16). Catalysed by GTP cyclohydrolase IA: KNAG0K00300.
(3) 2,5-Diaminopyrimidine nucleoside triphosphate <=> 2,5-Diamino-6-(5'-triphosphoryl-3',4'-trihydroxy-2'-oxopentyl)-amino-4-oxopyrimidine (R05048, EC 3.5.4.16). Catalysed by GTP cyclohydrolase IA: KNAG0K00300.
(4) 2,5-Diamino-6-(5'-triphosphoryl-3',4'-trihydroxy-2'-oxopentyl)-amino-4-oxopyrimidine => 7,8-Dihydroneopterin 3'-triphosphate. 7,8-Dihydroneopterin 3'-triphosphate + H2O <=> 2,5-Diamino-6-(5'-triphosphoryl-3',4'-trihydroxy-2'-oxopentyl)-amino-4-oxopyrimidine (R04639, EC 3.5.4.16). Catalysed by GTP cyclohydrolase IA: KNAG0K00300.
(5) 7,8-Dihydroneopterin 3'-triphosphate => Dihydroneopterin phosphate. Reaction R04638. No gene is listed for this step.
(6) Dihydroneopterin phosphate => 7,8-Dihydroneopterin. Reaction R04621. No gene is listed for this step.
* Alternative to steps 5-6: 7,8-Dihydroneopterin 3'-triphosphate => 7,8-Dihydroneopterin. 7,8-Dihydroneopterin 3'-triphosphate + 3 H2O <=> 7,8-Dihydroneopterin + 3 Orthophosphate (R04620, EC 3.1.3.1). Catalysed by alkaline phosphatase: KNAG0A03980.
(7) 7,8-Dihydroneopterin => 6-(Hydroxymethyl)-7,8-dihydropterin. 7,8-Dihydroneopterin <=> Glycolaldehyde + 6-(Hydroxymethyl)-7,8-dihydropterin (R03504, EC 4.1.2.25). Catalysed by dihydroneopterin aldolase / 2-amino-4-hydroxy-6-hydroxymethyldihydropteridine diphosphokinase / dihydropteroate synthase: KNAG0F00590 (KNAG_0F00590).
(8) 6-(Hydroxymethyl)-7,8-dihydropterin => 6-Hydroxymethyl-7,8-dihydropterin diphosphate. ATP + 6-(Hydroxymethyl)-7,8-dihydropterin <=> AMP + 6-Hydroxymethyl-7,8-dihydropterin diphosphate (R03503, EC 2.7.6.3). Catalysed by dihydroneopterin aldolase / 2-amino-4-hydroxy-6-hydroxymethyldihydropteridine diphosphokinase / dihydropteroate synthase: KNAG0F00590.
(9) From the product of step 7: 6-(Hydroxymethyl)-7,8-dihydropterin => Dihydropteroate. 6-(Hydroxymethyl)-7,8-dihydropterin + 4-Aminobenzoate <=> Dihydropteroate + H2O (R03066, EC 2.5.1.15). Catalysed by dihydroneopterin aldolase / 2-amino-4-hydroxy-6-hydroxymethyldihydropteridine diphosphokinase / dihydropteroate synthase: KNAG0F00590.
(10) From the product of step 8: 6-Hydroxymethyl-7,8-dihydropterin diphosphate => Dihydropteroate. 6-Hydroxymethyl-7,8-dihydropterin diphosphate + 4-Aminobenzoate <=> Diphosphate + Dihydropteroate (R03067, EC 2.5.1.15). Catalysed by dihydroneopterin aldolase / 2-amino-4-hydroxy-6-hydroxymethyldihydropteridine diphosphokinase / dihydropteroate synthase: KNAG0F00590.
(11) Dihydropteroate => Dihydrofolate. ATP + Dihydropteroate + L-Glutamate <=> ADP + Orthophosphate + Dihydrofolate (R02237, EC 6.3.2.12, 6.3.2.17). Catalysed by folylpolyglutamate synthase: KNAG0A02940 (KNAG_0A02940); dihydrofolate synthase: KNAG0A06220 (KNAG_0A06220).
(12) Dihydrofolate <=> Tetrahydrofolate. Tetrahydrofolate + NAD+ <=> Dihydrofolate + NADH + H+ (R00936, EC 1.5.1.3). Catalysed by dihydrofolate reductase: KNAG0A03010 (KNAG_0A03010). Alternatively: Tetrahydrofolate + NADP+ <=> Dihydrofolate + NADPH + H+ (R00939, EC 1.5.1.3). Catalysed by dihydrofolate reductase: KNAG0A03010.

[Siroheme biosynthesis, glutamyl-tRNA => siroheme (module M00846, partly present)]
(1) L-Glutamyl-tRNA(Glu) => (S)-4-Amino-5-oxopentanoate. Reaction R04109. No gene is listed for this step.
(2) (S)-4-Amino-5-oxopentanoate => 5-Aminolevulinate. Reaction R02272. No gene is listed for this step.
(3) 5-Aminolevulinate => Porphobilinogen. Reaction R00036 (KNAG0D03790), as in step 2 of module M00868.
(4) Porphobilinogen => Hydroxymethylbilane. Reaction R00084 (KNAG0A02430), as in step 3 of module M00868.
(5) Hydroxymethylbilane => Uroporphyrinogen III. Reaction R03165 (KNAG0G02900), as in step 4 of module M00868.
(6) Uroporphyrinogen III => Precorrin 2. 2 S-Adenosyl-L-methionine + Uroporphyrinogen III <=> 2 S-Adenosyl-L-homocysteine + Precorrin 2 (R03194, EC 2.1.1.107). Catalysed by uroporphyrin-III C-methyltransferase: KNAG0C06340 (KNAG_0C06340).
(7) Precorrin 2 => Sirohydrochlorin. Precorrin 2 + NAD+ <=> Sirohydrochlorin + NADH + H+ (R03947, EC 1.3.1.76). Catalysed by precorrin-2 dehydrogenase / sirohydrochlorin ferrochelatase: KNAG0M00860 (KNAG_0M00860).
(8) Sirohydrochlorin => Siroheme. Siroheme + 2 H+ <=> Fe2+ + Sirohydrochlorin (R02864, EC 4.99.1.4). Catalysed by precorrin-2 dehydrogenase / sirohydrochlorin ferrochelatase: KNAG0M00860.

[Heme biosynthesis, bacteria, glutamyl-tRNA => coproporphyrin III => heme (module M00926, partly present)]
(1) L-Glutamyl-tRNA(Glu) => (S)-4-Amino-5-oxopentanoate. Reaction R04109. No gene is listed for this step.
(2) (S)-4-Amino-5-oxopentanoate => 5-Aminolevulinate. Reaction R02272. No gene is listed for this step.
(3) 5-Aminolevulinate => Porphobilinogen. Reaction R00036 (KNAG0D03790), as in step 2 of module M00868.
(4) Porphobilinogen => Hydroxymethylbilane. Reaction R00084 (KNAG0A02430), as in step 3 of module M00868.
(5) Hydroxymethylbilane => Uroporphyrinogen III. Reaction R03165 (KNAG0G02900), as in step 4 of module M00868.
(6) Uroporphyrinogen III => Coproporphyrinogen III. Reaction R03197 (KNAG0H01140), as in step 5 of module M00868.
(7) Coproporphyrinogen III => Coproporphyrin III. Coproporphyrinogen III + 3 Oxygen <=> Coproporphyrin III + 3 Hydrogen peroxide (R04178, EC 1.3.3.15). Catalysed by protoporphyrinogen/coproporphyrinogen III oxidase: KNAG0L00980.
(8) Coproporphyrin III => Fe-coproporphyrin III. Fe-coproporphyrin III + 2 H+ <=> Coproporphyrin III + Fe2+ (R11329, EC 4.99.1.9). Catalysed by protoporphyrin/coproporphyrin ferrochelatase: KNAG0M01000.
(9) Fe-coproporphyrin III => Heme. Reaction R11522. No gene is listed for this step.

[Glutathione biosynthesis, glutamate => glutathione (module M00118, partly present)]
(1) L-Glutamate => gamma-L-Glutamyl-L-cysteine. ATP + L-Glutamate + L-Cysteine <=> ADP + Orthophosphate + gamma-L-Glutamyl-L-cysteine (R00894, EC 6.3.2.2). Catalysed by glutamate---cysteine ligase catalytic subunit: KNAG0C01510 (KNAG_0C01510).
(2) gamma-L-Glutamyl-L-cysteine => Glutathione. ATP + gamma-L-Glutamyl-L-cysteine + Glycine <=> ADP + Orthophosphate + Glutathione (R00497, EC 6.3.2.3). Catalysed by glutathione synthase: KNAG0L00490 (KNAG_0L00490).

[Further reactions]
* L-Glutamate => L-Glutamyl-tRNA(Glu). tRNA(Glu) + L-Glutamate + ATP <=> L-Glutamyl-tRNA(Glu) + Diphosphate + AMP (R05578, EC 6.1.1.17). Catalysed by glutamyl-tRNA synthetase: KNAG0I00220 (KNAG_0I00220), KNAG0L00620 (KNAG_0L00620).
* Malonyl-[acp] methyl ester => 3-Ketoglutaryl-[acp] methyl ester. Malonyl-[acp] methyl ester + Malonyl-[acyl-carrier protein] <=> 3-Ketoglutaryl-[acp] methyl ester + CO2 + Acyl-carrier protein (R10115, EC 2.3.1.179). Catalysed by 3-oxoacyl-[acyl-carrier-protein] synthase II: KNAG0L01500 (KNAG_0L01500).
* 3-Ketoglutaryl-[acp] methyl ester => 3-Hydroxyglutaryl-[acp] methyl ester. 3-Ketoglutaryl-[acp] methyl ester + NADPH + H+ <=> 3-Hydroxyglutaryl-[acp] methyl ester + NADP+ (R10116, EC 1.1.1.100). Catalysed by 3-oxoacyl-[acyl-carrier protein] reductase: KNAG0A07260 (KNAG_0A07260).
* Glutaryl-[acp] methyl ester => 3-Ketopimeloyl-[acp] methyl ester. Glutaryl-[acp] methyl ester + Malonyl-[acyl-carrier protein] <=> 3-Ketopimeloyl-[acp] methyl ester + CO2 + Acyl-carrier protein (R10119, EC 2.3.1.179). Catalysed by 3-oxoacyl-[acyl-carrier-protein] synthase II: KNAG0L01500.
* 3-Ketopimeloyl-[acp] methyl ester => 3-Hydroxypimeloyl-[acp] methyl ester. 3-Ketopimeloyl-[acp] methyl ester + NADPH + H+ <=> 3-Hydroxypimeloyl-[acp] methyl ester + NADP+ (R10120, EC 1.1.1.100). Catalysed by 3-oxoacyl-[acyl-carrier protein] reductase: KNAG0A07260.
* 5-Methoxy-2-methyl-3-(all-trans-polyprenyl)benzene-1,4-diol => 3-Demethylubiquinol. 5-Methoxy-2-methyl-3-(all-trans-polyprenyl)benzene-1,4-diol + Reduced acceptor + Oxygen <=> 3-Demethylubiquinol + Acceptor + H2O (R12067, EC 1.14.99.60). Catalysed by 3-demethoxyubiquinol 3-hydroxylase: KNAG0B04180.
* Nicotinate D-ribonucleotide => Deamino-NAD+. ATP + Nicotinate D-ribonucleotide <=> Diphosphate + Deamino-NAD+ (R03005, EC 2.7.7.1, 2.7.7.18). Catalysed by nicotinamide mononucleotide adenylyltransferase: KNAG0B05450 (KNAG_0B05450).
* Deamino-NAD+ => NAD+. ATP + Deamino-NAD+ + L-Glutamine + H2O <=> AMP + Diphosphate + NAD+ + L-Glutamate (R00257, EC 6.3.5.1). Catalysed by NAD+ synthase (glutamine-hydrolysing): KNAG0B04560 (KNAG_0B04560).
* D-Fructose 6-phosphate => D-Mannose 6-phosphate. D-Mannose 6-phosphate <=> D-Fructose 6-phosphate (R00772, EC 5.3.1.8). Catalysed by mannose-6-phosphate isomerase: KNAG0G00980 (KNAG_0G00980).
* D-Mannose 6-phosphate <=> D-Mannose 1-phosphate (R01818, EC 5.4.2.8). Catalysed by phosphomannomutase: KNAG0E03020 (KNAG_0E03020).
* D-Mannose 1-phosphate => GDP-mannose. GTP + D-Mannose 1-phosphate <=> Diphosphate + GDP-mannose (R00885, EC 2.7.7.13). Catalysed by mannose-1-phosphate guanylyltransferase: KNAG0D04310 (KNAG_0D04310).
* D-Glucose 1-phosphate => UDP-glucose. UTP + D-Glucose 1-phosphate <=> Diphosphate + UDP-glucose (R00289, EC 2.7.7.9). Catalysed by UTP--glucose-1-phosphate uridylyltransferase: KNAG0C05630 (KNAG_0C05630).
* D-Glucuronate => L-Gulonate. L-Gulonate + NADP+ <=> D-Glucuronate + NADPH + H+ (R01481, EC 1.1.1.2). Catalysed by alcohol dehydrogenase (NADP+): KNAG0B06990 (KNAG_0B06990), KNAG0D00110 (KNAG_0D00110), KNAG0K02680 (KNAG_0K02680).
* 2-Oxo-3-hydroxy-4-phosphobutanoate <=> O-Phospho-4-hydroxy-L-threonine. O-Phospho-4-hydroxy-L-threonine + 2-Oxoglutarate <=> 2-Oxo-3-hydroxy-4-phosphobutanoate + L-Glutamate (R05085, EC 2.6.1.52). Catalysed by phosphoserine aminotransferase: KNAG0M00940 (KNAG_0M00940).
* Pyridoxine phosphate => Pyridoxal phosphate. Pyridoxine phosphate + Oxygen <=> Hydrogen peroxide + Pyridoxal phosphate (R00278, EC 1.4.3.5). Catalysed by pyridoxamine 5'-phosphate oxidase: KNAG0D03800 (KNAG_0D03800), KNAG0J01010 (KNAG_0J01010).
* Dethiobiotin => Biotin. Dethiobiotin + Sulfur donor + 2 S-Adenosyl-L-methionine + 2 e- + 2 H+ <=> Biotin + 2 L-Methionine + 2 5'-Deoxyadenosine (R01078, EC 2.8.1.6). Catalysed by biotin synthase: KNAG0K00320 (KNAG_0K00320).
* L-Valine <=> 3-Methyl-2-oxobutanoic acid. L-Valine + 2-Oxoglutarate <=> 3-Methyl-2-oxobutanoic acid + L-Glutamate (R01214, EC 2.6.1.42). Catalysed by branched-chain amino acid aminotransferase: KNAG0B06930 (KNAG_0B06930), KNAG0M00140 (KNAG_0M00140).
* D-Ribose 5-phosphate + D-Glyceraldehyde 3-phosphate + L-Glutamine => Pyridoxal phosphate. D-Ribose 5-phosphate + D-Glyceraldehyde 3-phosphate + L-Glutamine <=> Pyridoxal phosphate + L-Glutamate + 3 H2O + Orthophosphate (R10089, EC 4.3.3.6). Catalysed by pyridoxal 5'-phosphate synthase pdxS subunit: KNAG0M02670 (KNAG_0M02670); pyridoxal 5'-phosphate synthase pdxT subunit: KNAG0M02660 (KNAG_0M02660).
* Chorismate => 4-Amino-4-deoxychorismate. Chorismate + L-Glutamine <=> 4-Amino-4-deoxychorismate + L-Glutamate (R01716, EC 2.6.1.85). Catalysed by para-aminobenzoate synthetase: KNAG0D00360 (KNAG_0D00360).
* 4-Amino-4-deoxychorismate => 4-Aminobenzoate. 4-Amino-4-deoxychorismate <=> 4-Aminobenzoate + Pyruvate (R05553, EC 4.1.3.38). Catalysed by 4-amino-4-deoxychorismate lyase: KNAG0D02760 (KNAG_0D02760).
* Phylloquinone => Phylloquinol. Phylloquinone + NADH + H+ <=> Phylloquinol + NAD+ (R03816, EC 1.6.5.2). Catalysed by NAD(P)H dehydrogenase (quinone): KNAG0H01280 (KNAG_0H01280), KNAG0H01770 (KNAG_0H01770), KNAG0I01110 (KNAG_0I01110).
* Heme => Heme O. Heme + H2O + trans,trans-Farnesyl diphosphate <=> Heme O + Diphosphate (R07411, EC 2.5.1.141). Catalysed by heme o synthase: KNAG0J01930 (KNAG_0J01930).
* Heme O => Heme A. Heme O + H2O + 2 Acceptor <=> Heme A + 2 Reduced acceptor (R07412, EC 1.17.99.9). Catalysed by heme a synthase: KNAG0G01560 (KNAG_0G01560).
* GTP => 7,8-Dihydroneopterin 3'-triphosphate. GTP + H2O <=> 7,8-Dihydroneopterin 3'-triphosphate + Formate (R00424, EC 3.5.4.16). Catalysed by GTP cyclohydrolase IA: KNAG0K00300.
* 4-Methyl-5-(2-phosphooxyethyl)thiazole + 4-Amino-5-hydroxymethyl-2-methylpyrimidine diphosphate => Thiamin monophosphate. 4-Amino-5-hydroxymethyl-2-methylpyrimidine diphosphate + 4-Methyl-5-(2-phosphooxyethyl)thiazole <=> Diphosphate + Thiamin monophosphate (R03223, EC 2.5.1.3). Catalysed by thiamine-phosphate diphosphorylase / hydroxyethylthiazole kinase: KNAG0D01040.
* Menaquinone => Menaquinol. Menaquinone + H+ + NADH <=> Menaquinol + NAD+ (R02964, EC 1.6.5.2). Catalysed by NAD(P)H dehydrogenase (quinone): KNAG0H01280, KNAG0H01770, KNAG0I01110.
* NAD+ => NADP+. ATP + NAD+ <=> ADP + NADP+ (R00104, EC 2.7.1.23). Catalysed by NAD+ kinase: KNAG0G00470 (KNAG_0G00470), KNAG0I00280 (KNAG_0I00280).
* Dihydrofolate <=> Folate. Dihydrofolate + NAD+ <=> Folate + NADH + H+ (R02235, EC 1.5.1.3). Catalysed by dihydrofolate reductase: KNAG0A03010.
* Folate => Tetrahydrofolate. Tetrahydrofolate + 2 NAD+ <=> Folate + 2 NADH + 2 H+ (R00937, EC 1.5.1.3). Catalysed by dihydrofolate reductase: KNAG0A03010.
* Tetrahydrofolate <=> THF-L-glutamate. ATP + Tetrahydrofolate + L-Glutamate <=> ADP + Orthophosphate + THF-L-glutamate (R00942, EC 6.3.2.17). Catalysed by folylpolyglutamate synthase: KNAG0A02940.
* Folate => Tetrahydrofolate. Tetrahydrofolate + 2 NADP+ <=> Folate + 2 NADPH + 2 H+ (R00940, EC 1.5.1.3). Catalysed by dihydrofolate reductase: KNAG0A03010.
* Dihydrofolate <=> Folate. Dihydrofolate + NADP+ <=> Folate + NADPH + H+ (R02236, EC 1.5.1.3). Catalysed by dihydrofolate reductase: KNAG0A03010.
* Thiamine => 5-(2-Hydroxyethyl)-4-methylthiazole + 4-Amino-5-hydroxymethyl-2-methylpyrimidine. Thiamine + H2O <=> 4-Amino-5-hydroxymethyl-2-methylpyrimidine + 5-(2-Hydroxyethyl)-4-methylthiazole + H+ (R02133, EC 3.5.99.2). Catalysed by hydroxymethylpyrimidine/phosphomethylpyrimidine kinase / thiaminase: KNAG0G02165, KNAG0G02170, KNAG0G02180, KNAG0K01220.
* 4-Amino-5-hydroxymethyl-2-methylpyrimidine => 4-Amino-2-methyl-5-(phosphooxymethyl)pyrimidine. ATP + 4-Amino-5-hydroxymethyl-2-methylpyrimidine <=> ADP + 4-Amino-2-methyl-5-(phosphooxymethyl)pyrimidine (R03471, EC 2.7.1.49). Catalysed by hydroxymethylpyrimidine/phosphomethylpyrimidine kinase / thiaminase: KNAG0G02165, KNAG0G02170, KNAG0G02180, KNAG0K01220.
* 5-(2-Hydroxyethyl)-4-methylthiazole => 4-Methyl-5-(2-phosphooxyethyl)thiazole. ATP + 5-(2-Hydroxyethyl)-4-methylthiazole <=> ADP + 4-Methyl-5-(2-phosphooxyethyl)thiazole (R04448, EC 2.7.1.50). Catalysed by thiamine-phosphate diphosphorylase / hydroxyethylthiazole kinase: KNAG0D01040.
* Enzyme N6-(dihydrolipoyl)lysine <=> Enzyme N6-(lipoyl)lysine. Enzyme N6-(dihydrolipoyl)lysine + NAD+ <=> Enzyme N6-(lipoyl)lysine + NADH + H+ (R07618, EC 1.8.1.4). Catalysed by dihydrolipoyl dehydrogenase: KNAG0L00360 (KNAG_0L00360).
* Pyridoxal <=> Pyridoxal phosphate. ATP + Pyridoxal <=> ADP + Pyridoxal phosphate (R00174, EC 2.7.1.35). Catalysed by pyridoxine kinase: KNAG0D00430 (KNAG_0D00430), KNAG0G00560 (KNAG_0G00560).
* L-Methionine => S-Adenosyl-L-methionine. Orthophosphate + Diphosphate + S-Adenosyl-L-methionine <=> ATP + L-Methionine + H2O (R00177, EC 2.5.1.6). Catalysed by S-adenosylmethionine synthetase: KNAG0C00630 (KNAG_0C00630).
* Nicotinamide => Nicotinate. Nicotinamide + H2O <=> Nicotinate + Ammonia (R01268, EC 3.5.1.19). Catalysed by nicotinamidase: KNAG0D03760 (KNAG_0D03760).
* Nicotinate => Nicotinate D-ribonucleotide. Nicotinate D-ribonucleotide + Diphosphate + ADP + Orthophosphate <=> Nicotinate + 5-Phospho-alpha-D-ribose 1-diphosphate + ATP + H2O + H+ (R01724, EC 6.3.4.21). Catalysed by nicotinate phosphoribosyltransferase: KNAG0J01430 (KNAG_0J01430).
* Pyridoxine <=> Pyridoxine phosphate. ATP + Pyridoxine <=> ADP + Pyridoxine phosphate (R01909, EC 2.7.1.35). Catalysed by pyridoxine kinase: KNAG0D00430, KNAG0G00560.
* L-Cysteine => [Enzyme]-S-sulfanylcysteine. [Enzyme]-cysteine + L-Cysteine <=> [Enzyme]-S-sulfanylcysteine + L-Alanine (R07460, EC 2.8.1.7). Catalysed by cysteine desulfurase: KNAG0I01270 (KNAG_0I01270).
* 7,8-Dihydrobiopterin => Tetrahydrobiopterin. Tetrahydrobiopterin + NADP+ <=> 7,8-Dihydrobiopterin + NADPH + H+ (R11765, EC 1.5.1.3). Catalysed by dihydrofolate reductase: KNAG0A03010.
* THF-polyglutamate <=> THF-polyglutamate. ATP + THF-polyglutamate(n) + L-Glutamate <=> ADP + Orthophosphate + THF-polyglutamate(n+1) (R04241, EC 6.3.2.17). Catalysed by folylpolyglutamate synthase: KNAG0A02940.

[Modules complete in this genome]
* Ubiquinone biosynthesis, eukaryotes, 4-hydroxybenzoate + polyprenyl-PP => ubiquinone (M00128)
* Adenine ribonucleotide biosynthesis, IMP => ADP,ATP (M00049)
* De novo pyrimidine biosynthesis, glutamine (+ PRPP) => UMP (M00051)
* Pyrimidine ribonucleotide biosynthesis, UMP => UDP/UTP,CDP/CTP (M00052)
* C1-unit interconversion, eukaryotes (M00141)
* Coenzyme A biosynthesis, pantothenate => CoA (M00120)
* Heme biosynthesis, animals and fungi, glycine => heme (M00868)
* Lipoic acid biosynthesis, eukaryotes, octanoyl-ACP => dihydrolipoyl-H (M00882)
* Lipoic acid biosynthesis, octanoyl-CoA => dihydrolipoyl-E2 (M00884)
* Riboflavin biosynthesis, fungi, GTP => riboflavin/FMN/FAD (M00911)
* Pantothenate biosynthesis, 2-oxoisovalerate/spermine => pantothenate (M00913)
* Pyridoxal phosphate biosynthesis, R5P + glyceraldehyde-3P + glutamine => pyridoxal-P (M00916)
* Thiamine biosynthesis, pyridoxal-5P => TMP/thiamine/TPP (M00898)
